Porphyrin and chlorophyll metabolism in Pseudomonas aeruginosa CI27
Subsystem of AGORA2 Pseudomonas aeruginosa CI27, a genome-scale metabolic model of Pseudomonas aeruginosa CI27, version 2.01. It holds 3 reactions and 2 genes.
Reactions are grouped by the subsystem they have in other AGORA2 strains.

reaction | equation | compartment | EC | gene rule | PMID
magnesium-protoporphyrin-IX 13-monomethyl ester,NADPH:oxygen oxidoreductase (hydroxylating) | H+ + Mg-Protoporphyrin IX 13-monomethyl ester + NADPH + O2 -> H2O + 13(1)-Hydroxy-Mg-protoporphyrin IX 13-monomethyl ester + NADP+ | cytoplasm | - | WP_003087250.1 or WP_003139608.1 | -
magnesium-protoporphyrin-IX 13-monomethyl ester,NADPH:oxygen oxidoreductase (hydroxylating) | H+ + 13(1)-Hydroxy-Mg-protoporphyrin IX 13-monomethyl ester + NADPH + O2 -> 2 H2O + NADP+ + 13(1)-Oxo-Mg-protoporphyrin IX 13-monomethyl ester | cytoplasm | - | WP_003087250.1 or WP_003139608.1 | -
magnesium-protoporphyrin-IX 13-monomethyl ester,NADPH:oxygen oxidoreductase (hydroxylating) | H+ + NADPH + O2 + 13(1)-Oxo-Mg-protoporphyrin IX 13-monomethyl ester -> Divinylprotochlorophyllide + 2 H2O + NADP+ | cytoplasm | - | WP_003139608.1 or WP_003087250.1 | -

Genes: WP_003087250.1, WP_003139608.1